Pentose phosphate pathway in an organism or community that the file does not name
Subsystem of SRR9274903.asm1 (Gibbons-Lab/2021_microbiome_course_data), a genome-scale metabolic model of an organism or community that the file does not name. It holds 15 reactions and 19 genes.
The model file names no subsystems; reactions are grouped by the subsystem or pathway that their identifiers have in BiGG, VMH, KEGG or MetaCyc, so a group may be only a fragment of its pathway.

- D-Glucose 6-phosphate + NADP+ ⇌ 6-phospho-D-glucono-1,5-lactone + H+ + NADPH in the cytosol. Glucose 6-phosphate dehydrogenase (EC 1.1.1.363, 1.1.1.49), encoded by k141_786_6.
- 6-phospho-D-glucono-1,5-lactone + H2O → 6-Phospho-D-gluconate + H+ in the cytosol. 6-phosphogluconolactonase (EC 3.1.1.31), encoded by k141_786_5 or k141_786_6 or k141_819_43 or k141_939_90 or k141_953_82.
- 6-Phospho-D-gluconate → 2-Dehydro-3-deoxy-D-gluconate 6-phosphate + H2O in the cytosol. 6-phosphogluconate dehydratase (EC 4.2.1.12), encoded by k141_389_32.
- 2-Dehydro-3-deoxy-D-gluconate 6-phosphate → Glyceraldehyde 3-phosphate + Pyruvate in the cytosol. 2-dehydro-3-deoxy-phosphogluconate aldolase (EC 4.1.2.14, 4.1.2.55), no gene assigned.
- Glyceraldehyde 3-phosphate + Sedoheptulose 7-phosphate ⇌ D-Erythrose 4-phosphate + D-Fructose 6-phosphate in the cytosol. Transaldolase (EC 2.2.1.2), encoded by k141_379_84.
- Sedoheptulose 1,7-bisphosphate ⇌ Dihydroxyacetone phosphate + D-Erythrose 4-phosphate in the cytosol. Sedoheptulose 1,7-bisphosphate D-glyceraldehyde-3-phosphate-lyase (EC 4.1.2.13), encoded by k141_331_83.
- D-Erythrose 4-phosphate + D-Xylulose 5-phosphate ⇌ D-Fructose 6-phosphate + Glyceraldehyde 3-phosphate in the cytosol. Transketolase (EC 2.2.1.1), encoded by k141_331_171 or k141_503_101 or k141_503_102 or (k141_503_101 and k141_503_102).
- Alpha-D-Ribose 5-phosphate + D-Xylulose 5-phosphate ⇌ Glyceraldehyde 3-phosphate + Sedoheptulose 7-phosphate in the cytosol. Transketolase (EC 2.2.1.1), encoded by k141_331_171 or k141_503_101 or k141_503_102 or (k141_503_101 and k141_503_102).
- ATP + Sedoheptulose 7-phosphate → ADP + H+ + Sedoheptulose 1,7-bisphosphate in the cytosol. Phosphofructokinase (s7p) (EC 2.7.1.11), encoded by k141_243_13 or k141_389_20.
- H2O + Sedoheptulose 1,7-bisphosphate → Phosphate + Sedoheptulose 7-phosphate in the cytosol. Sedoheptulose-bisphosphatase (EC 3.1.3.11, 3.1.3.37), encoded by k141_786_15.
- 6-Phospho-D-gluconate + NADP+ → CO2 + NADPH + D-Ribulose 5-phosphate in the cytosol. Phosphogluconate dehydrogenase (EC 1.1.1.351, 1.1.1.44), encoded by k141_786_7.
- D-Ribulose 5-phosphate ⇌ D-Xylulose 5-phosphate in the cytosol. Ribulose 5-phosphate 3-epimerase (EC 5.1.3.1), encoded by k141_882_67.
- Alpha-D-Ribose 5-phosphate ⇌ D-Ribulose 5-phosphate in the cytosol. Ribose-5-phosphate isomerase (EC 5.3.1.6), encoded by k141_331_170 or k141_462_70.
- D-Glucose 6-phosphate ⇌ Beta D glucose 6 phosphate in the cytosol. Glucose 6 phosphate isomerase (EC 5.1.3.15, 5.3.1.9), encoded by k141_389_50.
- Beta D glucose 6 phosphate + NADP+ → 6-phospho-D-glucono-1,5-lactone + H+ + NADPH in the cytosol. Beta-D-Glucose-6-phosphate NADP+ 1-oxoreductase (EC 1.1.1.363, 1.1.1.49), encoded by k141_786_6.

Genes: k141_389_32, k141_331_83, k141_786_6, k141_389_50, k141_786_7, k141_243_13, k141_389_20, k141_786_5, k141_819_43, k141_939_90, k141_953_82, k141_882_67, k141_331_170, k141_462_70, k141_786_15, k141_379_84, k141_331_171, k141_503_101, k141_503_102